A KEGG organism pathway
Organism: Myroides sp. ZB35 (Prokaryotes > Bacteria > Bacteroidota > Myroides)
Derived from the reference map by orthology, which does not show that the pathway is active here.
Only part of this genome's gene assignments is listed here.

Reaction sequence 1
(1) 5-Phospho-alpha-D-ribose 1-diphosphate <=> 1-(5-Phospho-D-ribosyl)-ATP. 1-(5-Phospho-D-ribosyl)-ATP + Diphosphate <=> ATP + 5-Phospho-alpha-D-ribose 1-diphosphate (R01071, EC 2.4.2.17). Catalysed by ATP phosphoribosyltransferase: BK054_17780.
(2) 1-(5-Phospho-D-ribosyl)-ATP => Phosphoribosyl-AMP. 1-(5-Phospho-D-ribosyl)-ATP + H2O <=> Phosphoribosyl-AMP + Diphosphate (R04035, EC 3.6.1.31). Catalysed by phosphoribosyl-AMP cyclohydrolase / phosphoribosyl-ATP pyrophosphohydrolase: BK054_17745.
(3) Phosphoribosyl-AMP => 5-(5-Phospho-D-ribosylaminoformimino)-1-(5-phosphoribosyl)-imidazole-4-carboxamide. Phosphoribosyl-AMP + H2O <=> 5-(5-Phospho-D-ribosylaminoformimino)-1-(5-phosphoribosyl)-imidazole-4-carboxamide (R04037, EC 3.5.4.19). Catalysed by phosphoribosyl-AMP cyclohydrolase / phosphoribosyl-ATP pyrophosphohydrolase: BK054_17745.
(4) 5-(5-Phospho-D-ribosylaminoformimino)-1-(5-phosphoribosyl)-imidazole-4-carboxamide <=> N-(5'-Phospho-D-1'-ribulosylformimino)-5-amino-1-(5''-phospho-D-ribosyl)-4-imidazolecarboxamide (R04640, EC 5.3.1.16). Catalysed by phosphoribosylformimino-5-aminoimidazole carboxamide ribotide isomerase: BK054_17755.
(5) N-(5'-Phospho-D-1'-ribulosylformimino)-5-amino-1-(5''-phospho-D-ribosyl)-4-imidazolecarboxamide => D-erythro-1-(Imidazol-4-yl)glycerol 3-phosphate. N-(5'-Phospho-D-1'-ribulosylformimino)-5-amino-1-(5''-phospho-D-ribosyl)-4-imidazolecarboxamide + L-Glutamine <=> D-erythro-1-(Imidazol-4-yl)glycerol 3-phosphate + 1-(5'-Phosphoribosyl)-5-amino-4-imidazolecarboxamide + L-Glutamate (R04558, EC 4.3.2.10). Catalysed by imidazole glycerol-phosphate synthase subunit HisF: BK054_17750; imidazole glycerol-phosphate synthase subunit HisH: BK054_17760.
(6) D-erythro-1-(Imidazol-4-yl)glycerol 3-phosphate => 3-(Imidazol-4-yl)-2-oxopropyl phosphate. D-erythro-1-(Imidazol-4-yl)glycerol 3-phosphate <=> 3-(Imidazol-4-yl)-2-oxopropyl phosphate + H2O (R03457, EC 4.2.1.19). Catalysed by imidazoleglycerol-phosphate dehydratase / histidinol-phosphatase: BK054_17765.
(7) 3-(Imidazol-4-yl)-2-oxopropyl phosphate <=> L-Histidinol phosphate. L-Histidinol phosphate + 2-Oxoglutarate <=> 3-(Imidazol-4-yl)-2-oxopropyl phosphate + L-Glutamate (R03243, EC 2.6.1.9). Catalysed by histidinol-phosphate aminotransferase: BK054_04350, BK054_17770.
(8) L-Histidinol phosphate => L-Histidinol. L-Histidinol phosphate + H2O <=> L-Histidinol + Orthophosphate (R03013, EC 3.1.3.15). Catalysed by imidazoleglycerol-phosphate dehydratase / histidinol-phosphatase: BK054_17765.
(9) L-Histidinol => L-Histidinal. L-Histidinol + NAD+ <=> L-Histidinal + NADH + H+ (R03012, EC 1.1.1.23). Catalysed by histidinol dehydrogenase: BK054_17775.
(10) L-Histidinal => L-Histidine. L-Histidinal + H2O + NAD+ <=> L-Histidine + NADH + H+ (R01163, EC 1.1.1.23). Catalysed by histidinol dehydrogenase: BK054_17775.

Reaction sequence 2 (genes listed for only part of it)
(1) L-Histidine => Urocanate. L-Histidine <=> Urocanate + Ammonia (R01168, EC 4.3.1.3). Catalysed by histidine ammonia-lyase: BK054_05450, BK054_13565.
(2) Urocanate => 4-Imidazolone-5-propanoate. 4-Imidazolone-5-propanoate <=> Urocanate + H2O (R02914, EC 4.2.1.49). Catalysed by urocanate hydratase: BK054_03175.
(3) 4-Imidazolone-5-propanoate => N-Formimino-L-glutamate. 4-Imidazolone-5-propanoate + H2O <=> N-Formimino-L-glutamate (R02288, EC 3.5.2.7). Catalysed by imidazolonepropionase: BK054_13390.
(4) N-Formimino-L-glutamate => N-Formyl-L-glutamate. Reaction R02286.
(5) N-Formyl-L-glutamate => L-Glutamate. Reaction R00525.
  Alternative to steps 4-5: N-Formimino-L-glutamate => L-Glutamate. N-Formimino-L-glutamate + H2O <=> L-Glutamate + Formamide (R02285, EC 3.5.3.8). Catalysed by formiminoglutamase: BK054_13385.

Further reactions
  Imidazole-4-acetaldehyde => Imidazole-4-acetate. Imidazole-4-acetaldehyde + NAD+ + H2O <=> Imidazole-4-acetate + NADH + H+ (R04065, EC 1.2.1.3). Catalysed by aldehyde dehydrogenase (NAD+): BK054_12625.

The pathway described above: Histidine metabolism - Myroides sp. ZB35
KEGG pathway myz00340
Class: Metabolism > Amino acid metabolism

Modules complete in this genome
  Histidine biosynthesis, PRPP => histidine (M00026)
  Histidine degradation, histidine => N-formiminoglutamate => glutamate (M00045)
